Fatty Acid Degradation in an organism or community that the file does not name
Subsystem of SRR9206473.asm1 (Gibbons-Lab/2021_microbiome_course_data), a genome-scale metabolic model of an organism or community that the file does not name. It holds 6 reactions and 7 genes.
The model file names no subsystems; reactions are grouped by the subsystem or pathway that their identifiers have in BiGG, VMH, KEGG or MetaCyc, so a group may be only a fragment of its pathway.

1. Acyl-CoA dehydrogenase (butanoyl-CoA) (ACOAD1), EC 1.3.1.44, 1.3.1.9, 1.3.99.2
   Crotonoyl-CoA + H+ + NADH => Butanoyl-CoA + NAD+  (cytosol)
   Genes: k141_4264_21
   KEGG R01171; MetaNetX MNXR95305

2. Acyl-CoA dehydrogenase (hexanoyl-CoA) (ACOAD2), EC 1.3.1.44
   H+ + Trans-Hex-2-enoyl-CoA + NADH <=> Hexanoyl-CoA (n-C6:0CoA) + NAD+  (cytosol)
   Genes: k141_4264_21
   MetaNetX MNXR95308

3. Acyl-CoA dehydrogenase (octanoyl-CoA) (ACOAD3), EC 1.3.99.3
   NAD+ + Octanoyl-CoA (n-C8:0CoA) <=> H+ + NADH + Trans-Oct-2-enoyl-CoA  (cytosol)
   Genes: k141_4264_21
   MetaNetX MNXR95310

4. Fatty acid  CoA ligase  tetradecanoate (FACOAL140)
   ATP + CoA + Tetradecanoate (n-C14:0) => AMP + Diphosphate + Tetradecanoyl-CoA (n-C14:0CoA)  (cytosol)
   Genes: k141_1218_73 or k141_2946_139 or k141_3493_69 or k141_3576_18 or k141_62_4
   MetaNetX MNXR99145

5. Acyl-CoA dehydrogenase (tetradecanoyl-CoA) (ACOAD6), EC 1.3.99.3
   NAD+ + Tetradecanoyl-CoA (n-C14:0CoA) <=> H+ + NADH + Trans-Tetradec-2-enoyl-CoA  (cytosol)
   Genes: k141_4264_21
   MetaNetX MNXR95315

6. HBCH
   (S)-3-Hydroxybutanoyl-CoA + 4 H+ => Crotonyl-CoA + H2O  (cytosol)
   Genes: k141_4268_11